One carbon pool by folate in Limnohabitans sp. 2KL-3
Subsystem of 1100700.0 (lanl/friendlyNets), a genome-scale metabolic model of Limnohabitans sp. 2KL-3. It holds 8 reactions and 7 genes.
The model file names no subsystems; reactions are grouped by the subsystem or pathway that their identifiers have in BiGG, VMH, KEGG or MetaCyc, so a group may be only a fragment of its pathway.

1. 5-methyltetrahydrofolate:NADP+ oxidoreductase (rxn00910_c0), EC 1.5.1.20
   5-Methyltetrahydrofolate + NADP <-> 5-10-Methylenetetrahydrofolate + NADPH + H+  (cytosol)
   Genes: WP_089963767.1

2. 5,10-methylenetetrahydrofolate:NADP+ oxidoreductase (rxn00907_c0), EC 1.5.1.5
   NADP + 5-10-Methylenetetrahydrofolate <-> 5-10-Methenyltetrahydrofolate + NADPH  (cytosol)
   Genes: WP_089958050.1

3. 5,10-Methenyltetrahydrofolate 5-hydrolase(decyclizing) (rxn01211_c0), EC 3.5.4.9
   H2O + 5-10-Methenyltetrahydrofolate <-> H+ + 10-Formyltetrahydrofolate  (cytosol)
   Genes: WP_089958050.1

4. rxn03005 (rxn03005_c0), EC 2.1.2.2
   N-Formyl-GAR + 2 H+ + Tetrahydrofolate <-> GAR + H2O + 5-10-Methenyltetrahydrofolate  (cytosol)
   Genes: WP_089957273.1

5. S-Aminomethyldihydrolipoylprotein:(6S)-tetrahydrofolate aminomethyltransferase (ammonia-forming) (rxn01652_c0), EC 2.1.2.10
   H2O + 5-10-Methenyltetrahydrofolate <-> H+ + 5-Formyltetrahydrofolate  (cytosol)
   Genes: WP_089961752.1

6. 5-Formyltetrahydrofolate cyclo-ligase (ADP-forming) (rxn01653_c0), EC 6.3.3.2
   5-Formyltetrahydrofolate + ATP -> ADP + Phosphate + 5-10-Methenyltetrahydrofolate  (cytosol)
   Genes: WP_089953312.1

7. 5,6,7,8-Tetrahydrofolate:NADP+ oxidoreductase (rxn00686_c0), EC 1.5.1.3
   NADP + Tetrahydrofolate <-> NADPH + H+ + Dihydrofolate  (cytosol)
   Genes: WP_089953338.1 or WP_089963573.1

8. Dihydrofolate:NADP+ oxidoreductase (rxn01602_c0), EC 1.5.1.3
   Dihydrofolate + NADP <-> Folate + NADPH + H+  (cytosol)
   Genes: WP_089953338.1 or WP_089963573.1